One subsystem of C_acetobutylicum (DriesClose/Validation-PaRMMoSaHN), a genome-scale metabolic model of an organism or community that the file does not name: 6 reactions and 5 genes.

1. ATP:nicotinamide-nucleotide adenylyltransferase, EC 2.7.7.18
   ATP + Nicotinamide ribonucleotide <=> PPi + NAD  (cytosol)
   Genes: BCPNCO_06625
   KEGG R00137; MetaNetX MNXR95841

2. glycerone phosphate:iminosuccinate alkyltransferase (cyclizing), EC 2.5.1.72
   Iminoaspartate + Glycerone-phosphate => 2 H2O + Phosphate + Quinolinate  (cytosol)
   Genes: BCPNCO_05415
   KEGG R04292; MetaNetX MNXR103400

3. Nicotinate-nucleotide:pyrophosphate phosphoribosyltransferase (carboxylating), EC 2.4.2.19
   H+ + PRPP + Quinolinate => PPi + CO2 + Nicotinate ribonucleotide  (cytosol)
   Genes: BCPNCO_05405
   KEGG R03348; MetaNetX MNXR101980

4. ATP:nicotinamide-nucleotide adenylyltransferase, EC 2.7.7.18
   ATP + Nicotinate ribonucleotide <=> PPi + Deamido-NAD  (cytosol)
   Genes: BCPNCO_06625
   KEGG R03005; MetaNetX MNXR101978

5. deamido-NAD+:ammonia ligase (AMP-forming), EC 6.3.5.1
   NH3 + ATP + Deamido-NAD => PPi + 2 H+ + NAD + AMP  (cytosol)
   Genes: BCPNCO_05540 or BCPNCO_09205
   KEGG R00189; MetaNetX MNXR101897

6. Deamido-NAD+:L-glutamine amido-ligase (AMP-forming), EC 6.3.5.1
   H2O + ATP + L-Glutamine + Deamido-NAD => PPi + 2 H+ + NAD + L-Glutamate + AMP  (cytosol)
   Genes: BCPNCO_05540 or BCPNCO_09205
   KEGG R00257; MetaNetX MNXR97678

Genes: BCPNCO_06625, BCPNCO_05540, BCPNCO_09205, BCPNCO_05405, BCPNCO_05415

Subsystem: NAD de novo biosynthesis IV (anaerobic)